Lactobacillus gallinarum DSM 10532 = JCM 2011 (Tjmoutinho/Lactobacillus): Ubiquinone and other terpenoid-quinone biosynthesis
Organism: Lactobacillus gallinarum DSM 10532 = JCM 2011
7 reactions and 1 gene.
The model file names no subsystems; reactions are grouped by the subsystem or pathway that their identifiers have in BiGG, VMH, KEGG or MetaCyc, so a group may be only a fragment of its pathway.

reaction | equation | compartment | EC | gene rule | PMID
rxn00527_c: L-Tyrosine:2-oxoglutarate aminotransferase | 2-Oxoglutarate + L-Tyrosine <-> L-Glutamate + p-hydroxyphenylpyruvate | cytosol | 2.6.1.1, 2.6.1.5, 2.6.1.57 | 1423748_._3_._peg_._27 | -
rxn03395_c: S-adenosyl-L-methionine:3-(all-trans-octaprenyl)benzene-1,2-diol 2-O-methyltransferase | S-Adenosyl-L-methionine + 2-Octaprenyl-6-hydroxyphenol -> S-Adenosyl-homocysteine + H+ + 2-Octaprenyl-6-methoxyphenol | cytosol | 2.1.1.222 | - | -
rxn03893_c: all-trans-octaprenyl-diphosphate:4-hydroxybenzoate 3-octaprenyltransferase | 4-Hydroxybenzoate + Farnesylfarnesylgeraniol -> PPi + H+ + 3-Octaprenyl-4-hydroxybenzoate | cytosol | 2.5.1.-, 2.5.1.39 | - | -
rxn03393_c: 3-octaprenyl-4-hydroxybenzoate carboxy-lyase | H+ + 3-Octaprenyl-4-hydroxybenzoate -> CO2 + 2-Octaprenylphenol | cytosol | 4.1.1.- | - | -
rxn03397_c | S-Adenosyl-L-methionine + 2-Octaprenyl-6-methoxy-1,4-benzoquinone -> S-Adenosyl-homocysteine + H+ + 2-Octaprenyl-3-methyl-6-methoxy-1,4-benzoquinone | cytosol | 2.1.1.201 | - | -
rxn04139_c: 2-Octaprenyl-3-methyl-6-methoxy-1,4-benzoquinone ,NADPH2:oxygen oxidoreductase | NADPH + O2 + H+ + 2-Octaprenyl-3-methyl-6-methoxy-1,4-benzoquinone -> H2O + NADP + 2-Octaprenyl-3-methyl-5-hydroxy-6-methoxy-1,4-benzoquinone | cytosol | 1.14.13.- | - | -
rxn11946_c: 3-demethylubiquinone-9 3-o-methyltransferase | S-Adenosyl-L-methionine + 2-Octaprenyl-3-methyl-5-hydroxy-6-methoxy-1,4-benzoquinone -> S-Adenosyl-homocysteine + H+ + Ubiquinone-8 | cytosol | 2.1.1.64 | - | -